Galactose metabolism in an organism or community that the file does not name
Subsystem of BF_LR (itsamit/BovineGut), a genome-scale metabolic model of an organism or community that the file does not name. It holds 29 reactions and 31 genes.
The model file names no subsystems; reactions are grouped by the subsystem or pathway that their identifiers have in BiGG, VMH, KEGG or MetaCyc, so a group may be only a fragment of its pathway.

1. 3 O alpha D Galactosyl 1D myo inositol galactohydrolase, EC 3.2.1.22
   Galactinol + H2O ⇌ L-Inositol + Galactose  (c0bf)
   Genes: fig|6666666.1032887.peg.1023

2. Epimelibiose galactohydrolase, EC 3.2.1.22
   Epimelibiose + H2O ⇌ Galactose + D-Mannose  (c0bf)
   Genes: fig|6666666.1032887.peg.1023

3. melibiose galactohydrolase, EC 3.2.1.22
   Melibiose + H2O ⇌ D-Glucose + Galactose  (c0bf)
   Genes: fig|6666666.1032887.peg.2971 or fig|6666666.1032887.peg.1999 or fig|6666666.1032887.peg.1991 or fig|6666666.1032887.peg.1533 or fig|6666666.1032887.peg.3028 or fig|6666666.1032887.peg.1023

4. Galactosylglycerol galactohydrolase, EC 3.2.1.22
   Galactosylglycerol + H2O ⇌ Glycerol + Galactose  (c0bf)
   Genes: fig|6666666.1032887.peg.1023

5. ATP:D-galactose 1-phosphotransferase, EC 2.7.1.6
   ATP + Galactose ⇌ ADP + H+ + D-Galactose 1-phosphate  (c0bf)
   Genes: fig|6666666.1032887.peg.824

6. UTP alpha D galactose 1 phosphate uridylyltransferase, EC 2.7.7.10
   D-Galactose 1-phosphate + UTP ⇌ PPi + UDP-galactose  (c0bf)
   Genes: fig|6666666.1032887.peg.823

7. UDPglucose 4-epimerase, EC 5.1.3.2
   UDP-glucose ⇌ UDP-galactose  (c0bf)
   Genes: fig|6666666.1032887.peg.1353 or fig|6666666.1032887.peg.3285 or fig|6666666.1032887.peg.2795 or fig|6666666.1032887.peg.1852 or fig|6666666.1032887.peg.1370

8. UDP-D-galactopyranose furanomutase, EC 5.4.99.9
   UDP-galactose ⇌ UDP-D-galacto-1,4-furanose  (c0bf)
   Genes: fig|6666666.1032887.peg.2799

9. Melibiitol galactohydrolase, EC 3.2.1.22
   Melibiitol + H2O ⇌ Sorbitol + Galactose  (c0bf)
   Genes: fig|6666666.1032887.peg.1023

10. D-Galactose 6-phosphate ketol-isomerase, EC 5.3.1.26
   6-Phospho-D-galactose ⇌ D-Tagatose 6-phosphate  (c0bf)
   Genes: fig|6666666.1032887.peg.897

11. ATP:D-tagatose-6-phosphate 1-phosphotransferase, EC 2.7.1.11, 2.7.1.144, 2.7.1.56
   D-Tagatose 6-phosphate + ATP ⇌ D-Tagatose 1,6-biphosphate + ADP + H+  (c0bf)
   Genes: (unknown gene and (fig|6666666.1032887.peg.599)) or fig|6666666.1032887.peg.3004 or fig|6666666.1032887.peg.1574 or fig|6666666.1032887.peg.3911 or fig|6666666.1032887.peg.824

12. Galactitol-1-phosphate:NAD oxidoreductase, EC 1.1.1.-, 1.1.1.251
   NAD + Galactitol 1-phosphate ⇌ NADH + H+ + D-Tagatose 6-phosphate  (c0bf)
   Genes: fig|6666666.1032887.peg.1817 or fig|6666666.1032887.peg.1817

13. a-galactosidase (stachyose), EC 3.2.1.22
   Stachyose + H2O → Galactose + Melitose  (c0bf)
   Genes: fig|6666666.1032887.peg.1999 or fig|6666666.1032887.peg.2971 or fig|6666666.1032887.peg.3028 or fig|6666666.1032887.peg.1533 or fig|6666666.1032887.peg.1991 or fig|6666666.1032887.peg.1023

14. Raffinose galactohydrolase, EC 3.2.1.22
   Melitose + H2O → Sucrose + Galactose  (c0bf)
   Genes: fig|6666666.1032887.peg.1533 or fig|6666666.1032887.peg.3028 or fig|6666666.1032887.peg.1991 or fig|6666666.1032887.peg.1999 or fig|6666666.1032887.peg.2971 or fig|6666666.1032887.peg.1023

15. sucrose glucohydrolase, EC 3.2.1.10, 3.2.1.20, 3.2.1.48
   H2O + Sucrose → D-Glucose + D-Fructose  (c0bf)
   Genes: fig|6666666.1032887.peg.2887

16. rxn03838, EC 3.2.1.22
   Manninotriose + H2O → Galactose + Melibiose  (c0bf)
   Genes: fig|6666666.1032887.peg.1533 or fig|6666666.1032887.peg.3028 or fig|6666666.1032887.peg.1991 or fig|6666666.1032887.peg.1999 or fig|6666666.1032887.peg.2971 or fig|6666666.1032887.peg.1023

17. UTP:D-Tagatose 6-phosphate 1-phosphotransferase, EC 2.7.1.11
   UTP + D-Tagatose 6-phosphate ⇌ D-Tagatose 1,6-biphosphate + UDP + H+  (c0lr)
   Genes: fig|6666666.1104740.peg.1724 or fig|6666666.1104740.peg.1838

18. CTP:D-Tagatose 6-phosphate 1-phosphotransferase, EC 2.7.1.11
   CTP + D-Tagatose 6-phosphate ⇌ H+ + CDP + D-Tagatose 1,6-biphosphate  (c0lr)
   Genes: fig|6666666.1104740.peg.1838 or fig|6666666.1104740.peg.1724

19. ATP:D-tagatose-6-phosphate 1-phosphotransferase, EC 2.7.1.11, 2.7.1.144, 2.7.1.56
   ATP + D-Tagatose 6-phosphate ⇌ ADP + H+ + D-Tagatose 1,6-biphosphate  (c0lr)
   Genes: (unknown gene and (fig|6666666.1104740.peg.1695)) or fig|6666666.1104740.peg.810 or fig|6666666.1104740.peg.1838 or fig|6666666.1104740.peg.1724 or fig|6666666.1104740.peg.1929

20. ITP:D-Tagatose 6-phosphate 1-phosphotransferase, EC 2.7.1.11
   ITP + D-Tagatose 6-phosphate ⇌ H+ + IDP + D-Tagatose 1,6-biphosphate  (c0lr)
   Genes: fig|6666666.1104740.peg.1724 or fig|6666666.1104740.peg.1838

21. UDPglucose 4-epimerase, EC 5.1.3.2
   UDP-glucose ⇌ UDP-galactose  (c0lr)
   Genes: fig|6666666.1104740.peg.4

22. UDP-D-galactopyranose furanomutase, EC 5.4.99.9
   UDP-galactose ⇌ UDP-D-galacto-1,4-furanose  (c0lr)
   Genes: fig|6666666.1104740.peg.1376

23. UTP alpha D galactose 1 phosphate uridylyltransferase, EC 2.7.7.10
   D-Galactose 1-phosphate + UTP ⇌ PPi + UDP-galactose  (c0lr)
   Genes: fig|6666666.1104740.peg.1930

24. a-galactosidase (stachyose), EC 3.2.1.22
   Stachyose + H2O → Galactose + Melitose  (c0lr)
   Genes: fig|6666666.1104740.peg.786

25. melibiose galactohydrolase, EC 3.2.1.22
   Melibiose + H2O ⇌ D-Glucose + Galactose  (c0lr)
   Genes: fig|6666666.1104740.peg.786

26. ATP:D-galactose 1-phosphotransferase, EC 2.7.1.6
   ATP + Galactose ⇌ ADP + H+ + D-Galactose 1-phosphate  (c0lr)
   Genes: fig|6666666.1104740.peg.1929

27. Raffinose galactohydrolase, EC 3.2.1.22
   Melitose + H2O → Sucrose + Galactose  (c0lr)
   Genes: fig|6666666.1104740.peg.786

28. sucrose glucohydrolase, EC 3.2.1.10, 3.2.1.20, 3.2.1.48
   H2O + Sucrose → D-Glucose + D-Fructose  (c0lr)
   Genes: fig|6666666.1104740.peg.168

29. rxn03838, EC 3.2.1.22
   Manninotriose + H2O → Galactose + Melibiose  (c0lr)
   Genes: fig|6666666.1104740.peg.786